Cardiolipin Biosynthesis CL(i-16:0/a-17:0/i-17:0/a-21:0) (PW578759)

Organism: Bos taurus
Category: Metabolic
Propagated by homology from PW375088

Description
Cardiolipin (CL) is an important component of the inner mitochondrial membrane where it constitutes about 20% of the total lipid composition. It is essential for the optimal function of numerous enzymes that are involved in mitochondrial energy metabolism (Wikipedia). Cardiolipin biosynthesis occurs mainly in the mitochondria, but there also exists an alternative synthesis route for CDP-diacylglycerol that takes place in the endoplasmic reticulum. This second route may supplement this pathway. All membrane-localized enzymes are coloured dark green in the image. First, dihydroxyacetone phosphate (or glycerone phosphate) from glycolysis is used by the cytosolic enzyme glycerol-3-phosphate dehydrogenase [NAD(+)] to synthesize sn-glycerol 3-phosphate. Second, the mitochondrial outer membrane enzyme glycerol-3-phosphate acyltransferase esterifies an acyl-group to the sn-1 position of sn-glycerol 3-phosphate to form 1-acyl-sn-glycerol 3-phosphate (lysophosphatidic acid or LPA). Third, the enzyme 1-acyl-sn-glycerol-3-phosphate acyltransferase converts LPA into phosphatidic acid (PA or 1,2-diacyl-sn-glycerol 3-phosphate) by esterifying an acyl-group to the sn-2 position of the glycerol backbone. PA is then transferred to the inner mitochondrial membrane to continue cardiolipin synthesis. Fourth, magnesium-dependent phosphatidate cytidylyltransferase catalyzes the conversion of PA into CDP-diacylglycerol. Fifth, CDP-diacylglycerol--glycerol-3-phosphate 3-phosphatidyltransferase synthesizes phosphatidylglycerophosphate (PGP). Sixth, phosphatidylglycerophosphatase and protein-tyrosine phosphatase dephosphorylates PGP to form phosphatidylglycerol (PG). Last, cardiolipin synthase catalyzes the synthesis of cardiolipin by transferring a phosphatidyl group from a second CDP-diacylglycerol to PG. It requires a divalent metal cation cofactor.

Proteins
Glycerol-3-phosphate dehydrogenase [NAD(+)], cytoplasmic (GPD1, Q5EA88); Glycerol-3-phosphate dehydrogenase [NAD(+)], cytoplasmic (GPD1, Q2HJE6); Phosphatidate cytidylyltransferase 2 (CDS2, A0JNC1); CDP-diacylglycerol--glycerol-3-phosphate 3-phosphatidyltransferase, mitochondrial (PGS1, Q2KJ28); Glycerol-3-phosphate acyltransferase; 1-Acyl-sn-glycerol-3-phosphate acyltransferase epsilon; Phosphatidylglycerophosphatase and protein-tyrosine phosphatase 1; Cardiolipin synthase

Genes in the diagram
GPAM, AGPAT4, PTPMT1, CRLS1

Metabolites
Anteisoheptadecanoyl-CoA; CDP-DG(i-16:0/a-17:0); CDP-DG(i-17:0/a-21:0); Coenzyme A; Cytidine monophosphate; Cytidine triphosphate; Dihydroxyacetone phosphate; Glycerol 3-phosphate; Hydrogen Ion; Isohexadecanoyl-CoA; NAD; NADH; PG(16:0/16:0); Phosphate; Pyrophosphate; Water

Reactions among these elements
1. Dihydroxyacetone phosphate + NADH => Glycerol 3-phosphate + NAD; catalyst: Glycerol-3-phosphate dehydrogenase [NAD(+)], cytoplasmic (GPD1)